Methylglyoxal Metabolism in Colibacter massiliensis Marseille P2911
Subsystem of EMBL GEMs Colibacter massiliensis Marseille P2911, a genome-scale metabolic model of Colibacter massiliensis Marseille P2911. It holds 4 reactions and 3 genes.
The model file names no subsystems; reactions are grouped by the subsystem or pathway that their identifiers have in BiGG, VMH, KEGG or MetaCyc, so a group may be only a fragment of its pathway.

- Dihydroxyacetone phosphate → Methylglyoxal + Phosphate in the cytosol. Methylglyoxal synthase (EC 4.2.3.3), spontaneous (no gene).
- H+ + Methylglyoxal + NADPH → Acetol + NADP+ in the cytosol. Aldose reductase (methylglyoxal) (EC 1.1.1.-), encoded by WP_075573284.1.
- Reduced glutathione + Methylglyoxal → (R)-S-Lactoylglutathione in the cytosol. Lactoylglutathione lyase (EC 4.4.1.5), encoded by WP_075571975.1.
- H2O + (R)-S-Lactoylglutathione → Reduced glutathione + H+ + D-Lactate in the cytosol. Hydroxyacylglutathione hydrolase (EC 3.1.2.6), encoded by WP_075572500.1.

Genes: WP_075573284.1, WP_075572500.1, WP_075571975.1